One subsystem of Gut microbiome atlas model msp_0227, a genome-scale metabolic model of [Eubacterium] sp. 36 13 & CAG:86 & RUG185 (metagenomic species pangenome msp_0227): 3 reactions.
The model file names no subsystems; reactions are grouped by the subsystem or pathway that their identifiers have in BiGG, VMH, KEGG or MetaCyc, so a group may be only a fragment of its pathway.

1. rxn07804, EC 1.-.-.-
   2 NADPH + 2 H+ + Trinitrotoluene -> H2O + 2 NADP + 4-Hydroxylamino-2,6-dinitrotoluene  (cytosol)

2. rxn07807, EC 1.-.-.-
   2 NADH + 2 H+ + Trinitrotoluene -> H2O + 2 NAD + 4-Hydroxylamino-2,6-dinitrotoluene  (cytosol)

3. rxn07832, EC 1.-.-.-
   2 NADH + 2 H+ + Trinitrotoluene <-> H2O + 2 NAD + 2-Hydroxylamino-4,6-dinitrotoluene  (cytosol)

Subsystem: Nitrotoluene degradation